Porphyrin and chlorophyll metabolism in Candidatus Gastranaerophilales sp3 (metagenomic species pangenome msp_0897)
Subsystem of Gut microbiome atlas model msp_0897, a genome-scale metabolic model of Candidatus Gastranaerophilales sp3 (metagenomic species pangenome msp_0897). It holds 17 reactions.
The model file names no subsystems; reactions are grouped by the subsystem or pathway that their identifiers have in BiGG, VMH, KEGG or MetaCyc, so a group may be only a fragment of its pathway.

1. 5-Aminolevulinate hydro-lyase(adding 5-aminolevulinate and (rxn00029), EC 4.2.1.24
   2 5-Aminolevulinate => 2 H2O + H+ + Porphobilinogen  (cytosol)

2. Porphobilinogen ammonia-lyase (polymerizing) (rxn00060), EC 2.5.1.61, 4.3.1.8
   H2O + 4 Porphobilinogen => 4 NH3 + Hydroxymethylbilane  (cytosol)

3. Hydroxymethylbilane hydro-lyase(cyclizing) (rxn02264), EC 4.2.1.75
   Hydroxymethylbilane <=> H2O + UroporphyrinogenIII  (cytosol)

4. (S)-4-Amino-5-oxopentanoate 4,5-aminomutase (rxn01629), EC 5.4.3.8
   5-Aminolevulinate <=> L-Glutamate1-semialdehyde  (cytosol)

5. L-glutamate-semialdehyde: NADP+ (rxn06591), EC 1.2.1.70
   NADPH + H+ + L-Glutamyl-tRNA-Glu <=> NADP + L-Glutamate1-semialdehyde + tRNA-Glu  (cytosol)

6. L-Glutamate:tRNA(Glu) ligase (AMP-forming) (rxn06937), EC 6.1.1.17, 6.1.1.24
   ATP + L-Glutamate + H+ + tRNA-Glu => PPi + AMP + L-Glutamyl-tRNA-Glu  (cytosol)

7. S-Adenosyl-L-methionine:uroporphyrin-III C-methyltransferase (rxn02056), EC 4.99.1.4
   2 H+ + Siroheme => Sirohydrochlorin + Fe2+  (cytosol)

8. S-Adenosyl-L-methionine:uroporphyrin-III C-methyltransferase (rxn02774), EC 1.3.1.76, 2.1.1.107
   NADH + H+ + Sirohydrochlorin => NAD + Precorrin 2  (cytosol)

9. Nicotinate-nucleotide:dimethylbenzimidazole (rxn02897), EC 2.4.2.21
   Nicotinate ribonucleotide + Dimethylbenzimidazole <=> H+ + Niacin + alpha-Ribazole 5'-phosphate  (cytosol)

10. alpha-ribazole 5-phosphate phosphatase (rxn03150), EC 3.1.3.73
   H2O + alpha-Ribazole 5'-phosphate => Phosphate + H+ + alpha-Ribazole  (cytosol)

11. S-Adenosyl-L-methionine:1-precorrin-6Y C5,15-methyltransferase (rxn03491), EC 2.1.1.132
   2 S-Adenosyl-L-methionine + Precorrin 6B <=> CO2 + 2 S-Adenosyl-homocysteine + 2 H+ + Precorrin 8  (cytosol)

12. precorrin-6Y:NADP+ oxidoreductase (rxn03492), EC 1.3.1.54
   NADP + Precorrin 6B <=> NADPH + H+ + Precorrin 6A  (cytosol)

13. precorrin-6A reductase (rxn04050), EC 1.3.1.54
   NADPH + H+ + Cobalt-precorrin 6 <=> NADP + Cobalt-precorrin 6B  (cytosol)

14. coproporphyrinogen-III:S-adenosyl-L-methionine (rxn04704), EC 1.3.99.22
   2 S-Adenosyl-L-methionine + CoproporphyrinogenIII <=> 2 CO2 + 2 L-Methionine + ProtoporphyrinogenIX + 2 5'-Deoxyadenosine  (cytosol)

15. cob(I)alamin adenosyltransferase (rxn08194), EC 2.5.1.17
   ATP + Cbl <=> Calomide + Triphosphate  (cytosol)

16. ATP:cob(I)yrinic acid-a,c-diamide Cobeta-adenosyltransferase (rxn03535), EC 2.5.1.17
   Triphosphate + Adenosyl cobyrinate diamide => ATP + Cob(I)yrinate diamide  (cytosol)

17. ATP:cobinamide Cobeta-adenosyltransferase (rxn05029), EC 2.5.1.17
   Triphosphate + Adenosyl cobinamide => ATP + Cobinamide  (cytosol)